De Novo Triacylglycerol Biosynthesis TG(21:0/16:0/16:0) (SMP0101080, PW102120)

Organism: Mus musculus
Category: Metabolic

Summary
A triglyceride (TG, triacylglycerol, TAG, or triacylglyceride) is an ester derived from glycerol and three fatty acids. Triglycerides are the main constituents of body fat in humans and other animals, as well as vegetable fat. They are also present in the blood to enable the bidirectional transference of adipose fat and blood glucose from the liver, and are a major component of human skin oils (Wikipedia). De novo biosynthesis of triglycerides is also known as the phosphatidic acid pathway, and it is mainly associated with the liver and adipose tissue. All membrane-localized enzymes are coloured dark green in the image. First, dihydroxyacetone phosphate (or glycerone phosphate) from glycolysis is used by the cytosolic enzyme glycerol-3-phosphate dehydrogenase [NAD(+)] to synthesize sn-glycerol 3-phosphate. Second, the mitochondrial outer membrane enzyme glycerol-3-phosphate acyltransferase esterifies an acyl-group to the sn-1 position of sn-glycerol 3-phosphate to form 1-acyl-sn-glycerol 3-phosphate (lysophosphatidic acid or LPA). The next three steps are localized to the endoplasmic reticulum membrane. The enzyme 1-acyl-sn-glycerol-3-phosphate acyltransferase converts LPA into phosphatidic acid (1,2-diacyl-sn-glycerol 3-phosphate) by esterifying an acyl-group to the sn-2 position of the glycerol backbone. Next, magnesium-dependent phosphatidate phosphatase catalyzes the conversion of phosphatidic acid into diacylglycerol. Last, the enzyme diacylglycerol O-acyltransferase synthesizes triacylglycerol from diacylglycerol and a fatty acyl-CoA.

Steps
1. NADH + Dihydroxyacetone phosphate + Hydrogen Ion => NAD + Glycerol 3-phosphate; catalysed by Glycerol-3-phosphate dehydrogenase [NAD(+)], cytoplasmic (Gpd1)
2. Heneicosanoyl-CoA + Glycerol 3-phosphate => Coenzyme A + LPA(21:0/0:0); catalysed by Glycerol-3-phosphate acyltransferase 1, mitochondrial (Gpam)
3. Transport: LPA(21:0/0:0) [Mitochondrial Outer Membrane] => LPA(21:0/0:0) [Endoplasmic Reticulum Membrane]
4. LPA(21:0/0:0) + Palmityl-CoA => Coenzyme A + PA(21:0/16:0); catalysed by 1-acyl-sn-glycerol-3-phosphate acyltransferase beta (Agpat2)
5. Water + PA(21:0/16:0) => DG(21:0/16:0/0:0) + Phosphate; catalysed by Phosphatidate phosphatase LPIN1 (Lpin1)
6. DG(21:0/16:0/0:0) + Palmityl-CoA => Coenzyme A + TG(21:0/16:0/16:0); catalysed by Diacylglycerol O-acyltransferase 1 (Dgat1)

Linked pathways
Glycolysis via Dihydroxyacetone phosphate

Proteins
Diacylglycerol O-acyltransferase 1 (Dgat1, Q9Z2A7); Glycerol-3-phosphate acyltransferase 1, mitochondrial (Gpam, Q61586); Phosphatidate phosphatase LPIN1 (Lpin1, Q91ZP3); 1-acyl-sn-glycerol-3-phosphate acyltransferase beta (Agpat2, Q8K3K7); Glycerol-3-phosphate dehydrogenase [NAD(+)], cytoplasmic (Gpd1, P13707)

Metabolites
Coenzyme A; DG(21:0/16:0/0:0); Dihydroxyacetone phosphate; Glycerol 3-phosphate; Heneicosanoyl-CoA; Hydrogen Ion; LPA(21:0/0:0); NAD; NADH; PA(21:0/16:0); Palmityl-CoA; Phosphate; TG(21:0/16:0/16:0); Water